Histidine metabolism in an organism or community that the file does not name
Subsystem of SRR9274690.asm1 (Gibbons-Lab/2021_microbiome_course_data), a genome-scale metabolic model of an organism or community that the file does not name. It holds 15 reactions and 13 genes.
The model file names no subsystems; reactions are grouped by the subsystem or pathway that their identifiers have in BiGG, VMH, KEGG or MetaCyc, so a group may be only a fragment of its pathway.

- ATP + Alpha-D-Ribose 5-phosphate <-> AMP + H+ + 5-Phospho-alpha-D-ribose 1-diphosphate in the cytosol. Phosphoribosylpyrophosphate synthetase (EC 2.7.6.1), encoded by k141_40_69 or k141_61_10.
- ATP + 5-Phospho-alpha-D-ribose 1-diphosphate -> Diphosphate + 1-(5-Phosphoribosyl)-ATP in the cytosol. ATP phosphoribosyltransferase (EC 2.4.2.17), encoded by k141_80_90.
- H2O + 1-(5-Phosphoribosyl)-ATP -> H+ + Diphosphate + 1-(5-Phosphoribosyl)-AMP in the cytosol. Phosphoribosyl-ATP pyrophosphatase (EC 3.6.1.31), encoded by k141_57_35 or k141_60_4 or k141_80_91.
- H2O + 1-(5-Phosphoribosyl)-AMP -> 1-(5-Phosphoribosyl)-5-[(5-phosphoribosylamino)methylideneamino]imidazole-4-carboxamide in the cytosol. Phosphoribosyl-AMP cyclohydrolase (EC 3.5.4.19), encoded by k141_57_35 or k141_60_4.
- 1-(5-Phosphoribosyl)-5-[(5-phosphoribosylamino)methylideneamino]imidazole-4-carboxamide <-> 5-[(5-phospho-1-deoxyribulos-1-ylamino)methylideneamino]-1-(5-phosphoribosyl)imidazole-4-carboxamide in the cytosol. 1-(5-phosphoribosyl)-5-[(5-phosphoribosylamino)methylideneamino)imidazole-4-carboxamide isomerase (EC 5.3.1.16), encoded by k141_57_36 or k141_60_9.
- L-Glutamine + 5-[(5-phospho-1-deoxyribulos-1-ylamino)methylideneamino]-1-(5-phosphoribosyl)imidazole-4-carboxamide -> 5-Amino-1-(5-Phospho-D-ribosyl)imidazole-4-carboxamide + D-erythro-1-(Imidazol-4-yl)glycerol 3-phosphate + L-Glutamate + H+ in the cytosol. Imidazole-glycerol-3-phosphate synthase (EC 2.4.2.-, 4.1.3.-), encoded by k141_57_36 or (k141_57_36 and k141_60_8).
- D-erythro-1-(Imidazol-4-yl)glycerol 3-phosphate -> H2O + 3-(Imidazol-4-yl)-2-oxopropyl phosphate in the cytosol. Imidazoleglycerol-phosphate dehydratase (EC 4.2.1.19), encoded by k141_60_6.
- L-Glutamate + 3-(Imidazol-4-yl)-2-oxopropyl phosphate -> 2-Oxoglutarate + L-Histidinol phosphate in the cytosol. Histidinol-phosphate transaminase (EC 2.6.1.9), encoded by k141_60_5 or k141_60_8 or k141_87_29.
- H2O + L-Histidinol phosphate -> L-Histidinol + Phosphate in the cytosol. Histidinol-phosphatase (EC 3.1.3.15), encoded by k141_60_6.
- H2O + L-Histidinol + 2 NAD+ -> 3 H+ + L-Histidine + 2 NADH in the cytosol. Histidinol dehydrogenase, cytosol (EC 1.1.1.23), encoded by k141_60_4.
- L-Histidine -> Ammonium + Urocanate in the cytosol. Histidase r (EC 4.3.1.3), encoded by k141_72_36.
- H2O + Urocanate -> 4-Imidazolone-5-propanoate in the cytosol. Urocanase (EC 4.2.1.49), no gene assigned.
- H2O + L-Histidinol + 2 NAD+ -> 3 H+ + L-Histidine + 2 NADH in the cytosol. Histidinol dehydrogenase (EC 1.1.1.23), encoded by k141_60_4.
- L-Histidinol + NAD+ <-> H+ + L-histidinal + NADH in the cytosol. Histidinol dehydrogenase step (Histidinal forming), encoded by k141_60_4.
- H2O + L-histidinal + NAD+ -> 2 H+ + L-Histidine + NADH in the cytosol. Histidinol dehydrogenase (histidine forming), encoded by k141_60_4.